One subsystem of EMBL GEMs Acidipropionibacterium acidipropionici CGMCC 1 2230, a genome-scale metabolic model of Acidipropionibacterium acidipropionici CGMCC 1 2230: 55 reactions and 31 genes.
The model file names no subsystems; reactions are grouped by the subsystem or pathway that their identifiers have in BiGG, VMH, KEGG or MetaCyc, so a group may be only a fragment of its pathway.

1. D-alanine-D-alanine ligase (reversible), EC 6.3.2.4
   2 D-Alanine + ATP ⇌ ADP + D-Alanyl-D-alanine + H+ + Phosphate  (cytosol)
   Genes: ASQ49_RS11655 or ASQ49_RS05150

2. UDP-N-acetylmuramoyl-L-alanyl-D-glutamyl-meso-2,6-diaminopimeloyl-D-alanyl-D-alanine synthetase, EC 6.3.2.10
   D-Alanyl-D-alanine + ATP + UDP-N-acetylmuramoyl-L-alanyl-D-gamma-glutamyl-meso-2,6-diaminopimelate → ADP + H+ + Phosphate + UDP-N-acetylmuramoyl-L-alanyl-D-glutamyl-meso-2,6-diaminopimeloyl-D-alanyl-D-alanine  (cytosol)
   Genes: ASQ49_RS14795

3. Phospho-N-acetylmuramoyl-pentapeptide-transferase (meso-2,6-diaminopimelate), EC 2.7.8.13
   Undecaprenyl phosphate + UDP-N-acetylmuramoyl-L-alanyl-D-glutamyl-meso-2,6-diaminopimeloyl-D-alanyl-D-alanine → Undecaprenyl-diphospho-N-acetylmuramoyl-L-alanyl-D-glutamyl-meso-2,6-diaminopimeloyl-D-alanyl-D-alanine + UMP  (cytosol)
   Genes: mraY

4. UDP-N-acetylglucosamine-N-acetylmuramyl-(pentapeptide)pyrophosphoryl-undecaprenol N-acetylglucosamine transferase, EC 2.4.1.227
   UDP-N-acetyl-D-glucosamine + Undecaprenyl-diphospho-N-acetylmuramoyl-L-alanyl-D-glutamyl-meso-2,6-diaminopimeloyl-D-alanyl-D-alanine → H+ + Undecaprenyl-diphospho-N-acetylmuramoyl-(N-acetylglucosamine)-L-ala-D-glu-meso-2,6-diaminopimeloyl-D-ala-D-ala + UDP  (cytosol)
   Genes: murG

5. PBP substrate translocator
   Undecaprenyl-diphospho-N-acetylmuramoyl-(N-acetylglucosamine)-L-ala-D-glu-meso-2,6-diaminopimeloyl-D-ala-D-ala [cytosol] ⇌ Undecaprenyl-diphospho-N-acetylmuramoyl-(N-acetylglucosamine)-L-ala-D-glu-meso-2,6-diaminopimeloyl-D-ala-D-ala [extracellular space]
   Genes: ASQ49_RS13250

6. Murein polymerizing transglycosylase 2 (three linked units)
   Two linked disacharide pentapeptide murein units (uncrosslinked, middle of chain) + Undecaprenyl-diphospho-N-acetylmuramoyl-(N-acetylglucosamine)-L-ala-D-glu-meso-2,6-diaminopimeloyl-D-ala-D-ala → H+ + Three linked disacharide pentapeptide murein units (uncrosslinked, middle of chain) + Undecaprenyl diphosphate  (extracellular space)
   Genes: ASQ49_RS02550

7. Murein crosslinking transpeptidase 1A:(A2pm->D-ala) (periplasm)
   Three linked disacharide pentapeptide murein units (uncrosslinked, middle of chain) → 2 D-Alanine + Three disacharide linked murein units (pentapeptide crosslinked tetrapeptide (A2pm->D-ala) tetrapeptide corsslinked tetrapeptide (A2pm->D-ala)) (middle of chain)  (extracellular space)
   Genes: ASQ49_RS02550

8. Murein polymerizing transglycosylase
   2 Undecaprenyl-diphospho-N-acetylmuramoyl-(N-acetylglucosamine)-L-ala-D-glu-meso-2,6-diaminopimeloyl-D-ala-D-ala → 2 H+ + Two linked disacharide pentapeptide murein units (uncrosslinked, middle of chain) + 2 Undecaprenyl diphosphate  (extracellular space)
   Genes: ASQ49_RS02550

9. Murein crosslinking transpeptidase 1A:(A2pm->D-ala) (periplasm)
   Two linked disacharide pentapeptide murein units (uncrosslinked, middle of chain) → D-Alanine + Two disacharide linked murein units, pentapeptide crosslinked tetrapeptide (A2pm->D-ala) (middle of chain)  (extracellular space)
   Genes: ASQ49_RS02550

10. Murein crosslinking transpeptidase 1B:(A2pm->A2pm) (periplasm)
   Two linked disacharide pentapeptide murein units (uncrosslinked, middle of chain) → D-Alanyl-D-alanine + Two disacharide linked murein units, pentapeptide corsslinked tripeptide (A2pm->A2pm) (middle of chain)  (extracellular space)
   Genes: ASQ49_RS02550

11. Ethanolamine ammonia-lyase, EC 4.3.1.7
   Ethanolamine → Acetaldehyde + Ammonium  (cytosol)
   Genes: eutC and ASQ49_RS08915

12. Fatty-acid-CoA ligase (decanoate transport via vectoral Co-A coupling)
   ATP [cytosol] + CoA [cytosol] + Decanoate (n-C10:0) [periplasm] + H+ [periplasm] → AMP [cytosol] + Decanoyl-CoA (n-C10:0CoA) [cytosol] + H+ [cytosol] + Diphosphate [cytosol]
   Genes: ASQ49_RS05990 or ASQ49_RS09845

13. Fatty-acid-CoA thioesterase (decanoate), EC 3.1.2.2
   Decanoyl-CoA (n-C10:0CoA) + H2O → CoA + Decanoate (n-C10:0) + H+  (cytosol)
   Genes: ASQ49_RS07000

14. Acyl-[acyl-carrier-protein] synthetase  (n-C10:0), EC 6.2.1.20
   Acyl carrier protein + ATP + Decanoate (n-C10:0) → AMP + Decanoyl-ACP (n-C10:0ACP) + Diphosphate  (cytosol)
   Genes: ASQ49_RS08775

15. Fatty-acid-CoA ligase (dodecanoate transport via vectoral Co-A coupling)
   ATP [cytosol] + CoA [cytosol] + Dodecanoate (n-C12:0) [periplasm] + H+ [periplasm] → AMP [cytosol] + Dodecanoyl-CoA (n-C12:0CoA) [cytosol] + H+ [cytosol] + Diphosphate [cytosol]
   Genes: ASQ49_RS05990 or ASQ49_RS09845

16. Fatty-acid-CoA thioesterase (dodecanoate), EC 3.1.2.2
   Dodecanoyl-CoA (n-C12:0CoA) + H2O → CoA + Dodecanoate (n-C12:0) + H+  (cytosol)
   Genes: ASQ49_RS07000

17. Acyl-[acyl-carrier-protein] synthetase  (n-C12:0), EC 6.2.1.
   Acyl carrier protein + ATP + Dodecanoate (n-C12:0) → AMP + Dodecanoyl-ACP (n-C12:0ACP) + Diphosphate  (cytosol)
   Genes: ASQ49_RS08775

18. Fatty-acid-CoA ligase (tetradecanoate transport via vectoral Co-A coupling)
   ATP [cytosol] + CoA [cytosol] + H+ [periplasm] + Tetradecanoate (n-C14:0) [periplasm] → AMP [cytosol] + H+ [cytosol] + Diphosphate [cytosol] + Tetradecanoyl-CoA (n-C14:0CoA) [cytosol]
   Genes: ASQ49_RS05990 or ASQ49_RS09845

19. Fatty-acid-CoA thioesterase (tetradecanoate), EC 3.1.2.2
   H2O + Tetradecanoyl-CoA (n-C14:0CoA) → CoA + H+ + Tetradecanoate (n-C14:0)  (cytosol)
   Genes: ASQ49_RS07000

20. Acyl-[acyl-carrier-protein] synthetase (n-C14:0), EC 6.2.1.20
   Acyl carrier protein + ATP + Tetradecanoate (n-C14:0) → AMP + Myristoyl-ACP (n-C14:0ACP) + Diphosphate  (cytosol)
   Genes: ASQ49_RS08775

21. Fatty-acid-CoA ligase (tetradecenoate transport via vectoral Co-A coupling)
   ATP [cytosol] + CoA [cytosol] + H+ [periplasm] + Tetradecenoate (n-C14:1) [periplasm] → AMP [cytosol] + H+ [cytosol] + Diphosphate [cytosol] + Tetradecenoyl-CoA (n-C14:1CoA) [cytosol]
   Genes: ASQ49_RS05990 or ASQ49_RS09845

22. Fatty-acid-CoA thioesterase (tetradecenoate)
   H2O + Tetradecenoyl-CoA (n-C14:1CoA) → CoA + H+ + Tetradecenoate (n-C14:1)  (cytosol)
   Genes: ASQ49_RS07000

23. Fatty-acid-CoA ligase (hexadecanoate transport via vectoral Co-A coupling)
   ATP [cytosol] + CoA [cytosol] + H+ [periplasm] + Hexadecanoate (n-C16:0) [periplasm] → AMP [cytosol] + H+ [cytosol] + Palmitoyl-CoA (n-C16:0CoA) [cytosol] + Diphosphate [cytosol]
   Genes: ASQ49_RS05990 or ASQ49_RS09845

24. Fatty-acid-CoA thioesterase (hexadecanoate), EC 3.1.2.22
   H2O + Palmitoyl-CoA (n-C16:0CoA) → CoA + H+ + Hexadecanoate (n-C16:0)  (cytosol)
   Genes: ASQ49_RS07000

25. Acyl-[acyl-carrier-protein] synthetase  (n-C16:0), EC 6.2.1.20
   Acyl carrier protein + ATP + Hexadecanoate (n-C16:0) → AMP + Palmitoyl-ACP (n-C16:0ACP) + Diphosphate  (cytosol)
   Genes: ASQ49_RS08775

26. Fatty-acid-CoA ligase (hexadecenoate transport via vectoral Co-A coupling)
   ATP [cytosol] + CoA [cytosol] + H+ [periplasm] + Hexadecenoate (n-C16:1) [periplasm] → AMP [cytosol] + H+ [cytosol] + Hexadecenoyl-CoA (n-C16:1CoA) [cytosol] + Diphosphate [cytosol]
   Genes: ASQ49_RS05990 or ASQ49_RS09845

27. Fatty-acid-CoA thioesterase (hexadecenoate)
   H2O + Hexadecenoyl-CoA (n-C16:1CoA) → CoA + H+ + Hexadecenoate (n-C16:1)  (cytosol)
   Genes: ASQ49_RS07000

28. Acyl-[acyl-carrier-protein] synthetase  (n-C16:1)
   Acyl carrier protein + ATP + Hexadecenoate (n-C16:1) → AMP + Cis-hexadec-9-enoyl-[acyl-carrier protein] (n-C16:1) + Diphosphate  (cytosol)
   Genes: ASQ49_RS08775

29. Fatty-acid-CoA ligase (octadecanoate transport via vectoral Co-A coupling)
   ATP [cytosol] + CoA [cytosol] + H+ [periplasm] + Octadecanoate (n-C18:0) [periplasm] → AMP [cytosol] + H+ [cytosol] + Diphosphate [cytosol] + Stearoyl-CoA (n-C18:0CoA) [cytosol]
   Genes: ASQ49_RS05990 or ASQ49_RS09845

30. Fatty-acid-CoA thioesterase (octadecanoate), EC 3.1.2.2
   H2O + Stearoyl-CoA (n-C18:0CoA) → CoA + H+ + Octadecanoate (n-C18:0)  (cytosol)
   Genes: ASQ49_RS07000

31. Acyl-[acyl-carrier-protein] synthetase  (n-C18:0), EC 6.2.1.20
   Acyl carrier protein + ATP + Octadecanoate (n-C18:0) → AMP + Octadecanoyl-ACP (n-C18:0ACP) + Diphosphate  (cytosol)
   Genes: ASQ49_RS08775

32. Fatty-acid-CoA ligase (octadecenoate transport via vectoral Co-A coupling)
   ATP [cytosol] + CoA [cytosol] + H+ [periplasm] + Octadecenoate (n-C18:1) [periplasm] → AMP [cytosol] + H+ [cytosol] + Octadecenoyl-CoA (n-C18:1CoA) [cytosol] + Diphosphate [cytosol]
   Genes: ASQ49_RS05990 or ASQ49_RS09845

33. Fatty-acid-CoA thioesterase (octadecenoate)
   H2O + Octadecenoyl-CoA (n-C18:1CoA) → CoA + H+ + Octadecenoate (n-C18:1)  (cytosol)
   Genes: ASQ49_RS07000

34. Acyl-[acyl-carrier-protein] synthetase  (n-C18:1)
   Acyl carrier protein + ATP + Octadecenoate (n-C18:1) → AMP + Cis-octadec-11-enoyl-[acyl-carrier protein] (n-C18:1) + Diphosphate  (cytosol)
   Genes: ASQ49_RS08775

35. Fatty-acid-CoA ligase (hexanoate transport via vectoral Co-A coupling)
   ATP [cytosol] + CoA [cytosol] + H+ [periplasm] + Hexanoate (n-C6:0) [periplasm] → AMP [cytosol] + H+ [cytosol] + Hexanoyl-CoA (n-C6:0CoA) [cytosol] + Diphosphate [cytosol]
   Genes: ASQ49_RS05990 or ASQ49_RS09845

36. Fatty-acid-CoA thioesterase (hexanoate)
   H2O + Hexanoyl-CoA (n-C6:0CoA) → CoA + H+ + Hexanoate (n-C6:0)  (cytosol)
   Genes: ASQ49_RS07000

37. Fatty-acid-CoA ligase (octanoate transport via vectoral Co-A coupling)
   ATP [cytosol] + CoA [cytosol] + H+ [periplasm] + Octanoate (n-C8:0) [periplasm] → AMP [cytosol] + H+ [cytosol] + Octanoyl-CoA (n-C8:0CoA) [cytosol] + Diphosphate [cytosol]
   Genes: ASQ49_RS05990 or ASQ49_RS09845

38. Fatty-acid-CoA thioesterase (octanoate)
   H2O + Octanoyl-CoA (n-C8:0CoA) → CoA + H+ + Octanoate (n-C8:0)  (cytosol)
   Genes: ASQ49_RS07000

39. Acyl-[acyl-carrier-protein] synthetase  (n-C8:0), EC 6.2.1.
   Acyl carrier protein + ATP + Octanoate (n-C8:0) → AMP + Octanoyl-ACP (n-C8:0ACP) + Diphosphate  (cytosol)
   Genes: ASQ49_RS08775

40. Glucosamine-1-phosphate N-acetyltransferase, EC 2.3.1.157
   Acetyl-CoA + D-Glucosamine 1-phosphate → N-Acetyl-D-glucosamine 1-phosphate + CoA + H+  (cytosol)
   Genes: glmU or ASQ49_RS14140 or ASQ49_RS08750

41. UDP-N-acetylglucosamine diphosphorylase, EC 2.7.7.23
   N-Acetyl-D-glucosamine 1-phosphate + H+ + UTP → Diphosphate + UDP-N-acetyl-D-glucosamine  (cytosol)
   Genes: glmU or ASQ49_RS14140 or ASQ49_RS08750

42. UDP-N-acetylglucosamine 1-carboxyvinyltransferase, EC 2.5.1.7
   Phosphoenolpyruvate + UDP-N-acetyl-D-glucosamine → Phosphate + UDP-N-acetyl-3-O-(1-carboxyvinyl)-D-glucosamine  (cytosol)
   Genes: ASQ49_RS13100

43. UDP-N-acetylenolpyruvoylglucosamine reductase, EC 1.3.1.98
   H+ + NADPH + UDP-N-acetyl-3-O-(1-carboxyvinyl)-D-glucosamine → NADP+ + UDP-N-acetylmuramate  (cytosol)
   Genes: ASQ49_RS09035

44. UDP-N-acetylmuramoyl-L-alanine synthetase, EC 6.3.2.8
   L-Alanine + ATP + UDP-N-acetylmuramate → ADP + H+ + Phosphate + UDP-N-acetylmuramoyl-L-alanine  (cytosol)
   Genes: murC

45. UDP-N-acetylmuramoyl-L-alanyl-D-glutamate synthetase, EC 6.3.2.9
   ATP + D-Glutamate + UDP-N-acetylmuramoyl-L-alanine → ADP + H+ + Phosphate + UDP-N-acetylmuramoyl-L-alanyl-D-glutamate  (cytosol)
   Genes: murD

46. UDP-N-acetylmuramoyl-L-alanyl-D-glutamyl-meso-2,6-diaminopimelate synthetase, EC 6.3.2.13
   Meso-2,6-Diaminoheptanedioate + ATP + UDP-N-acetylmuramoyl-L-alanyl-D-glutamate → ADP + H+ + Phosphate + UDP-N-acetylmuramoyl-L-alanyl-D-gamma-glutamyl-meso-2,6-diaminopimelate  (cytosol)
   Genes: WP_028701825.1 or ASQ49_RS14800

47. UTP-glucose-1-phosphate uridylyltransferase (irreversible), EC 2.7.7.9
   D-Glucose 1-phosphate + H+ + UTP → Diphosphate + UDPglucose  (cytosol)
   Genes: ASQ49_RS00195

48. UDPglucose 6-dehydrogenase, EC 1.1.1.22
   H2O + 2 NAD+ + UDPglucose → 3 H+ + 2 NADH + UDP-D-glucuronate  (cytosol)
   Genes: ASQ49_RS15610

49. Glutamine-fructose-6-phosphate transaminase, EC 2.6.1.16
   D-Fructose 6-phosphate + L-Glutamine → D-Glucosamine 6-phosphate + L-Glutamate  (cytosol)
   Genes: glmS

50. Phosphoglucosamine mutase, EC 5.4.2.10
   D-Glucosamine 1-phosphate ⇌ D-Glucosamine 6-phosphate  (cytosol)
   Genes: glmM

51. Glutamate racemase, EC 5.1.1.3
   D-Glutamate ⇌ L-Glutamate  (cytosol)
   Genes: murI

52. Mannose-1-phosphate guanylyltransferase (GDP), EC 2.7.7.22
   GDP + H+ + D-Mannose 1-phosphate → GDP-D-mannose + Phosphate  (cytosol)
   Genes: ASQ49_RS09960

53. GDP-mannose mannosyl hydrolase
   GDP-D-mannose + H2O → GDP + H+ + D-Mannose  (cytosol)

54. Myo-inositol 1-phosphatase, EC 3.1.3.25
   H2O + 1D-myo-Inositol 1-phosphate → Myo-Inositol + Phosphate  (cytosol)
   Genes: ASQ49_RS14185

55. Undecaprenyl-diphosphatase
   H2O + Undecaprenyl diphosphate → H+ + Phosphate + Undecaprenyl phosphate  (cytosol)
   Genes: ASQ49_RS07115 or ASQ49_RS06045

Subsystem: Cell Envelope Biosynthesis